One subsystem of SRR9275126.asm1 (Gibbons-Lab/2021_microbiome_course_data), a genome-scale metabolic model of an organism or community that the file does not name: 36 reactions and 15 genes.
The model file names no subsystems; reactions are grouped by the subsystem or pathway that their identifiers have in BiGG, VMH, KEGG or MetaCyc, so a group may be only a fragment of its pathway.

1. Acetyl-CoA carboxylase, EC 6.4.1.2
   Acetyl-CoA + ATP + Bicarbonate => ADP + H+ + Malonyl CoA + Phosphate  (cytosol)
   Genes: k141_18_75 or k141_18_76 or k141_21_115 or k141_21_116 or k141_66_54 or (k141_18_76 and k141_21_116) or (k141_18_77 and k141_21_115) or (k141_21_115 and k141_21_116) or (k141_21_115 and k141_21_117) or (k141_21_115 and k141_63_56) or (k141_21_115 and k141_21_117 and k141_63_56)

2. Malonyl-CoA-ACP transacylase, EC 2.3.1.-, 2.3.1.0, 2.3.1.39, 2.3.1.85, 2.3.1.86
   Acyl carrier protein + Malonyl CoA <=> Coenzyme A + Malonyl-[acyl-carrier protein]  (cytosol)
   Genes: k141_99_80 or (k141_111_347 and k141_99_80)

3. Acyl-CoA dehydrogenase (hexanoyl-CoA), EC 1.3.99.3
   Flavin adenine dinucleotide oxidized + Hexanoyl-CoA (n-C6:0CoA) <=> Flavin adenine dinucleotide reduced + Trans-Hex-2-enoyl-CoA  (cytosol)
   Genes: k141_96_58

4. 3-hydroxyacyl-CoA dehydratase (3-hydroxyhexanoyl-CoA), EC 4.2.1.17, 4.2.1.74
   (S)-3-Hydroxyhexanoyl-CoA <=> H2O + Trans-Hex-2-enoyl-CoA  (cytosol)
   Genes: k141_29_59

5. Acyl-CoA dehydrogenase (octanoyl-CoA), EC 1.3.3.6, 1.3.8.7, 1.3.8.8, 1.3.99.-, 1.3.99.3
   Flavin adenine dinucleotide oxidized + Octanoyl-CoA (n-C8:0CoA) <=> Flavin adenine dinucleotide reduced + Trans-Oct-2-enoyl-CoA  (cytosol)
   Genes: k141_96_58

6. 3-hydroxyacyl-CoA dehydratase (3-hydroxyoctanoyl-CoA), EC 4.2.1.17, 4.2.1.74
   (S)-3-Hydroxyoctanoyl-CoA <=> H2O + Trans-Oct-2-enoyl-CoA  (cytosol)
   Genes: k141_29_59

7. Acyl-CoA dehydrogenase (decanoyl-CoA), EC 1.3.99.3
   Decanoyl-CoA (n-C10:0CoA) + Flavin adenine dinucleotide oxidized <=> Trans-Dec-2-enoyl-CoA + Flavin adenine dinucleotide reduced  (cytosol)
   Genes: k141_96_58

8. 3-hydroxyacyl-CoA dehydratase (3-hydroxydecanoyl-CoA), EC 4.2.1.17, 4.2.1.74
   (S)-3-Hydroxydecanoyl-CoA <=> Trans-Dec-2-enoyl-CoA + H2O  (cytosol)
   Genes: k141_29_59

9. Acyl-CoA dehydrogenase (dodecanoyl-CoA), EC 1.3.3.6, 1.3.8.7, 1.3.8.8, 1.3.99.-, 1.3.99.3
   Dodecanoyl-CoA (n-C12:0CoA) + Flavin adenine dinucleotide oxidized <=> Trans-Dodec-2-enoyl-CoA + Flavin adenine dinucleotide reduced  (cytosol)
   Genes: k141_96_58

10. 3-hydroxyacyl-CoA dehydratase (3-hydroxydodecanoyl-CoA), EC 4.2.1.17, 4.2.1.74
   (S)-3-Hydroxydodecanoyl-CoA <=> Trans-Dodec-2-enoyl-CoA + H2O  (cytosol)
   Genes: k141_29_59

11. Acyl-CoA dehydrogenase (tetradecanoyl-CoA), EC 1.3.3.6, 1.3.8.7, 1.3.8.8, 1.3.8.9, 1.3.99.-, 1.3.99.3
   Flavin adenine dinucleotide oxidized + Tetradecanoyl-CoA (n-C14:0CoA) <=> Flavin adenine dinucleotide reduced + Trans-Tetradec-2-enoyl-CoA  (cytosol)
   Genes: k141_96_58

12. 3-cis-2-trans-enoyl-CoA isomerase, EC 5.3.3.8
   Tetradecenoyl-CoA (n-C14:1CoA) <=> Trans-Tetradec-2-enoyl-CoA  (cytosol)
   Genes: k141_29_59

13. 3-hydroxyacyl-CoA dehydratase (3-hydroxytetradecanoyl-CoA), EC 4.2.1.17, 4.2.1.74
   (S)-3-Hydroxytetradecanoyl-CoA <=> H2O + Trans-Tetradec-2-enoyl-CoA  (cytosol)
   Genes: k141_29_59

14. Acyl-CoA dehydrogenase (hexadecanoyl-CoA), EC 1.3.3.6, 1.3.8.7, 1.3.8.8, 1.3.8.9, 1.3.99.-, 1.3.99.3
   Flavin adenine dinucleotide oxidized + Palmitoyl-CoA (n-C16:0CoA) <=> Flavin adenine dinucleotide reduced + Trans-Hexadec-2-enoyl-CoA  (cytosol)
   Genes: k141_96_58

15. 3-cis-2-trans-enoyl-CoA isomerase, EC 5.3.3.8
   Hexadecenoyl-CoA (n-C16:1CoA) <=> Trans-Hexadec-2-enoyl-CoA  (cytosol)
   Genes: k141_29_59

16. 3-hydroxyacyl-CoA dehydratase (3-hydroxyhexadecanoyl-CoA), EC 4.2.1.17, 4.2.1.74
   (S)-3-Hydroxyhexadecanoyl-CoA <=> H2O + Trans-Hexadec-2-enoyl-CoA  (cytosol)
   Genes: k141_29_59

17. Acyl-CoA dehydrogenase (octadecanoyl-CoA)
   Flavin adenine dinucleotide oxidized + Stearoyl-CoA (n-C18:0CoA) <=> Flavin adenine dinucleotide reduced + Trans-Octadec-2-enoyl-CoA  (cytosol)
   Genes: k141_96_58

18. 3-cis-2-trans-enoyl-CoA isomerase, EC 5.3.3.8
   Octadecenoyl-CoA (n-C18:1CoA) <=> Trans-Octadec-2-enoyl-CoA  (cytosol)
   Genes: k141_29_59

19. 3-hydroxyacyl-CoA dehydratase (3-hydroxyoctadecanoyl-CoA), EC 4.2.1.134, 4.2.1.17
   (S)-3-Hydroxyoctadecanoyl-CoA <=> H2O + Trans-Octadec-2-enoyl-CoA  (cytosol)
   Genes: k141_29_59

20. 3-hydroxyacyl-CoA dehydratase (3-hydroxybutanoyl-CoA), EC 4.2.1.150, 4.2.1.17, 4.2.1.55
   (S)-3-Hydroxybutanoyl-CoA <=> Crotonoyl-CoA + H2O  (cytosol)
   Genes: k141_29_59

21. Acyl-CoA dehydrogenase (butanoyl-CoA)
   Crotonoyl-CoA + Flavin adenine dinucleotide reduced => Butanoyl-CoA + Flavin adenine dinucleotide oxidized  (cytosol)
   Genes: k141_96_58 or k141_96_59 or k141_96_60

22. Acetyl-CoA C-acyltransferase (butanoyl-CoA) (r), EC 2.3.1.16, 2.3.1.9
   Acetyl-CoA + Butanoyl-CoA <=> 3-Oxohexanoyl-CoA + Coenzyme A  (cytosol)

23. Acyl-CoA dehydrogenase (butanoyl-CoA), EC 1.3.3.6, 1.3.8.1, 1.3.8.7, 1.3.99.-, 1.3.99.3
   Butanoyl-CoA + Flavin adenine dinucleotide oxidized => Crotonoyl-CoA + Flavin adenine dinucleotide reduced  (cytosol)
   Genes: k141_96_58

24. 3-hydroxyacyl-CoA dehydrogenase (acetoacetyl-CoA), EC 1.1.1.35
   (S)-3-Hydroxybutanoyl-CoA + Nicotinamide adenine dinucleotide => Acetoacetyl-CoA + H+ + Nicotinamide adenine dinucleotide - reduced  (cytosol)
   Genes: k141_40_111

25. 3-hydroxyacyl-CoA dehydrogenase (3-oxohexanoyl-CoA), EC 1.1.1.211, 1.1.1.35
   (S)-3-Hydroxyhexanoyl-CoA + Nicotinamide adenine dinucleotide => 3-Oxohexanoyl-CoA + H+ + Nicotinamide adenine dinucleotide - reduced  (cytosol)
   Genes: k141_40_111

26. 3-hydroxyacyl-CoA dehydrogenase (3-oxooctanoyl-CoA), EC 1.1.1.211, 1.1.1.35
   (S)-3-Hydroxyoctanoyl-CoA + Nicotinamide adenine dinucleotide => 3-Oxooctanoyl-CoA + H+ + Nicotinamide adenine dinucleotide - reduced  (cytosol)
   Genes: k141_40_111

27. 3-hydroxyacyl-CoA dehydrogenase (3-oxodecanoyl-CoA), EC 1.1.1.211, 1.1.1.35
   (S)-3-Hydroxydecanoyl-CoA + Nicotinamide adenine dinucleotide => 3-Oxodecanoyl-CoA + H+ + Nicotinamide adenine dinucleotide - reduced  (cytosol)
   Genes: k141_40_111

28. 3-hydroxyacyl-CoA dehydrogenase (3-oxododecanoyl-CoA), EC 1.1.1.211, 1.1.1.35
   (S)-3-Hydroxydodecanoyl-CoA + Nicotinamide adenine dinucleotide => 3-Oxododecanoyl-CoA + H+ + Nicotinamide adenine dinucleotide - reduced  (cytosol)
   Genes: k141_40_111

29. 3-hydroxyacyl-CoA dehydrogenase (3-oxotetradecanoyl-CoA), EC 1.1.1.211, 1.1.1.35
   (S)-3-Hydroxytetradecanoyl-CoA + Nicotinamide adenine dinucleotide => 3-Oxotetradecanoyl-CoA + H+ + Nicotinamide adenine dinucleotide - reduced  (cytosol)
   Genes: k141_40_111

30. Acetyl-CoA C-acyltransferase (3-oxovaleryl-CoA)
   Acetyl-CoA + Propanoyl-CoA <=> 3-Ocopentanoyl-CoA + Coenzyme A  (cytosol)

31. 3-hydroxyacyl-CoA dehydrogenase (3-hydroxyacyl-CoA dehydrogenase (3-oxovaleryl-CoA))
   3-Ocopentanoyl-CoA + H+ + Nicotinamide adenine dinucleotide - reduced <=> 3-Hydroxypentoyl-CoA + Nicotinamide adenine dinucleotide  (cytosol)
   Genes: k141_40_111

32. 3-hydroxyacyl-CoA dehydratase (3-hydroxypentanoyl-CoA)
   3-Hydroxypentoyl-CoA <=> H2O + Pent-2-enoyl-CoA  (cytosol)
   Genes: k141_29_59

33. 3-hydroxyacyl-CoA dehydrogenase (3-oxohexadecanoyl-CoA), EC 1.1.1.211, 1.1.1.35
   3-Oxohexadecanoyl-CoA + H+ + Nicotinamide adenine dinucleotide - reduced <=> (S)-3-Hydroxyhexadecanoyl-CoA + Nicotinamide adenine dinucleotide  (cytosol)

34. 3-hydroxyacyl-CoA dehydrogenase (3-oxohexadecanoyl-CoA), EC 1.1.1.211, 1.1.1.35
   (S)-3-Hydroxyhexadecanoyl-CoA + Nicotinamide adenine dinucleotide => 3-Oxohexadecanoyl-CoA + H+ + Nicotinamide adenine dinucleotide - reduced  (cytosol)
   Genes: k141_40_111

35. 3-hydroxyacyl-CoA dehydrogenase (3-oxooctadecanoyl-CoA), peroxisomal, EC 1.1.1.35
   3-Oxooctadecanoyl-CoA + H+ + Nicotinamide adenine dinucleotide - reduced <=> (S)-3-Hydroxyoctadecanoyl-CoA + Nicotinamide adenine dinucleotide  (cytosol)

36. 3-hydroxyacyl-CoA dehydrogenase (3-oxooctadecanoyl-CoA), EC 1.1.1.35
   (S)-3-Hydroxyoctadecanoyl-CoA + Nicotinamide adenine dinucleotide => 3-Oxooctadecanoyl-CoA + H+ + Nicotinamide adenine dinucleotide - reduced  (cytosol)
   Genes: k141_29_59

Genes: k141_18_75, k141_18_76, k141_21_115, k141_21_116, k141_66_54, k141_18_77, k141_21_117, k141_63_56, k141_96_58, k141_96_59, k141_96_60, k141_29_59, k141_40_111, k141_99_80, k141_111_347

Subsystem: Membrane Lipid Metabolism